AGORA2 Enterococcus faecalis CH116, a genome-scale metabolic model of Enterococcus faecalis CH116: subsystems with one or two reactions

- 2-Hydroxymuconate <-> 4-Oxalocrotonate in the cytosol. 4-oxalocrotonate tautomerase (EC 5.3.2.6), encoded by UMC_RS17330.
Subsystem: Benzoate degradation

- 4-nitrophenyl phosphate(2-) + H2O -> H+ + phosphate + 4-Hydroxynitrobenzene, p-Nitrophenol in the cytosol. 4-Nitrophenyl phosphate phosphohydrolase (EC 3.1.3.1, 3.1.3.2, 3.1.3.41), encoded by UMC_RS18100.
Subsystem: Aminobenzoate degradation

- L-ascorbate-6-phosphate + H2O -> 3-keto-L-gulonate-6-phosphate + H+ in the cytosol. L-ascorbate 6-phosphate lactonase (EC 3.1.1.-), encoded by UMC_RS09575.
Subsystem: Ascorbate and aldarate metabolism

- L-aspartate + H+ -> beta-alanine + CO2 in the cytosol. Aspartate 1-Decarboxylase (EC 4.1.1.11, 4.1.1.15), encoded by 1158660.3.1756.peg.
Subsystem: Beta-alanine metabolism

- dTTP + D-Glucose 1-phosphate + H+ -> dTDP-glucose(2-) + Diphosphate in the cytosol. Glucose-1-Phosphate Thymidylyltransferase (EC 2.7.7.24), encoded by UMC_RS13985.
- dTDP-glucose(2-) -> dTDP-4-dehydro-6-deoxy-alpha-D-glucose(2-) + H2O in the cytosol. DTDPglucose 4, 6-Dehydratase (EC 4.2.1.46), encoded by UMC_RS13975 or UMC_RS13890.
Subsystem: Nucleotide sugar metabolism

- H2O + Lactulose -> D-Fructose + D-Galactose in the cytosol. B-galactosidase (Lactulose), encoded by 1158660.3.1750_15.peg.
Subsystem: Heparan sulfate degradation

- L-Glutamyl-tRNA(Glu) + H+ + NADPH -> L-Glutamate 1-semialdehyde + NADP+ + tRNA (Glu) in the cytosol. glutamyl-tRNA reductase (EC 1.2.1.70), no gene assigned.
- ATP + L-glutamate + tRNA (Glu) -> AMP + L-Glutamyl-tRNA(Glu) + Diphosphate in the cytosol. Glutamyl-tRNA synthetase (EC 6.1.1.17), encoded by UMC_RS04225.
Subsystem: tRNA Charging

- GTP + H2O -> 7,8-dihydroneopterin 3-triphosphate(4-) + Formate + H+ in the cytosol. GTP Cyclohydrolase I (EC 3.5.4.16), encoded by 1158660.3.3082_1.peg.
Subsystem: Tetrahydrobiopterin metabolism

- CO2 + H2O <-> H+ + Bicarbonate in the cytosol. Carboxylic Acid Dissociation (EC 4.2.1.1), no gene assigned.
Subsystem: Miscellaneous

- H2O + selenomethionine <-> 2-Oxobutanoate + Methaneselenol + Ammonium in the cytosol. Cystathionine Gamma-Lyase (EC 4.4.1.1), encoded by 1158660.3.304.peg.
- ATP + H2O + Selenide -> AMP + phosphate + Selenophosphate in the cytosol. Selenophosphate Synthase (EC 2.7.9.3), encoded by UMC_RS15320.
Subsystem: Selenoamino acid metabolism

- H2O + Isochorismate -> 2,3-Dihydro-2,3-dihydroxybenzoate + Pyruvate in the cytosol. isochorismatase (EC 3.3.2.1), encoded by UMC_RS18650.
Subsystem: Biosynthesis of siderophore group nonribosomal peptides

- H+ + Oxaloacetate -> CO2 + Pyruvate in the cytosol. Oxaloacetate Decarboxylase (EC 1.1.1.38, 1.1.1.40, 4.1.1.-, 4.1.1.3), encoded by UMC_RS03905 or UMC_RS03945 or UMC_RS03940 or UMC_RS03900.
- ATP + D-glycerate -> 3-Phospho-D-glycerate + ADP + H+ in the cytosol. ATP:(R)-Glycerate 3-Phosphotransferase Ec:2.7.1.31, encoded by UMC_RS15680.
Subsystem: Unassigned

- H2O + Diphosphate -> H+ + 2 phosphate in the cytosol. Inorganic Diphosphatase (EC 3.6.1.1), encoded by UMC_RS11575.
Subsystem: Oxidative phosphorylation

- ATP + Lipoate <-> lipoyl-AMP(1-) + Diphosphate in the cytosol. RE1944 (EC 2.3.1.65), encoded by UMC_RS07210 or UMC_RS16770.
Subsystem: Lipoate metabolism

- dTDP-4-dehydro-6-deoxy-L-mannose(2-) + H+ + NADPH <-> dTDP-L-rhamnose + NADP+ in the cytosol. dTDP-4-dehydrorhamnose reductase, reversible (EC 1.1.1.133), encoded by UMC_RS13970.
Subsystem: Lipopolysaccharide biosynthesis

- H2O + Peptide-L-methionine + Oxidized thioredoxin <-> Peptide-L-methionine (R)-S-oxide + Reduced thioredoxin in the cytosol. Peptide-methionine thioredoxin-disulfide S-oxidoreductase, encoded by UMC_RS18985.
Subsystem: Others

- H+ + NADPH + Oxidized thioredoxin <-> NADP+ + Reduced thioredoxin in the cytosol. Thioredoxin reductase (EC 1.8.1.9), encoded by UMC_RS17560 or UMC_RS10585.
Subsystem: Sulfur metabolism